CAG-269_sp904419495 (ParkinsonLab/Chicken_microbiome): (S)-lactate fermentation to propanoate, acetate and hydrogen
Organism: an organism or community that the file does not name
6 reactions and 5 genes.

1. ATP:acetate phosphotransferase, EC 2.7.2.1
   ATP + Acetate ⇌ ADP + Acetylphosphate  (cytosol)
   Genes: k141_622_7485_6301 or k141_622_8791_7613
   KEGG R00315; MetaNetX MNXR95269

2. acetyl-CoA:phosphate acetyltransferase, EC 2.3.1.8
   Phosphate + Acetyl-CoA ⇌ CoA + Acetylphosphate  (cytosol)
   Genes: k141_622_9895_8906
   KEGG R00230; MetaNetX MNXR103319

3. (S)-Lactate:NAD+ oxidoreductase, EC 1.1.1.27
   NAD + L-Lactate ⇌ H+ + Pyruvate + NADH  (cytosol)
   Genes: k141_897_1470_2414
   KEGG R00703; MetaNetX MNXR101040

4. Acetyl-CoA:formate C-acetyltransferase, EC 2.3.1.54
   Pyruvate + CoA → Acetyl-CoA + Formate  (cytosol)
   Genes: k141_81_2592_367
   KEGG R00212; MetaNetX MNXR102514

5. 3-Mercaptolactate:NAD+ oxidoreductase, EC 1.1.1.27
   NAD + 3-Mercaptolactate ⇌ H+ + NADH + Mercaptopyruvate  (cytosol)
   Genes: k141_897_1470_2414
   KEGG R03104; MetaNetX MNXR107949

6. propanoyl-CoA:formate C-propanoyltransferase, EC 2.3.1.54
   CoA + 2-Oxobutyrate → Formate + Propionyl-CoA  (cytosol)
   Genes: k141_81_2592_367
   KEGG R06987; MetaNetX MNXR102135